# Metabolic pathways - Kosakonia oryzendophytica (part 1 of 8)
KEGG pathway koo01100
Organism: Kosakonia oryzendophytica (Prokaryotes > Bacteria > Enterobacteria > Kosakonia)
The steps and any description are KEGG's general ones. This genome's genes are matched to them by orthology.
Only part of this genome's gene assignments is listed here.
Class: Pathway map

Fatty acid biosynthesis, elongation (module M00083, complete in this genome):
1) Acetyl-[acyl-carrier protein] + Malonyl-[acyl-carrier protein] <=> Acetoacetyl-[acp]. Acetyl-[acyl-carrier protein] + Malonyl-[acyl-carrier protein] <=> Acetoacetyl-[acp] + CO2 + Acyl-carrier protein (R04355, EC 2.3.1.179). Catalysed by 3-oxoacyl-[acyl-carrier-protein] synthase II: fabF (O9K67_20135).
2) Acetoacetyl-[acp] <=> (3R)-3-Hydroxybutanoyl-[acyl-carrier protein]. (3R)-3-Hydroxybutanoyl-[acyl-carrier protein] + NADP+ <=> Acetoacetyl-[acp] + NADPH + H+ (R04533, EC 1.1.1.100). Catalysed by 3-oxoacyl-[acyl-carrier protein] reductase: O9K67_01580, O9K67_09735.
3) (3R)-3-Hydroxybutanoyl-[acyl-carrier protein] <=> But-2-enoyl-[acyl-carrier protein]. (3R)-3-Hydroxybutanoyl-[acyl-carrier protein] <=> But-2-enoyl-[acyl-carrier protein] + H2O (R04428, EC 4.2.1.59). Catalysed by 3-hydroxyacyl-[acyl-carrier protein] dehydratase / trans-2-decenoyl-[acyl-carrier protein] isomerase: fabA (O9K67_15940); 3-hydroxyacyl-[acyl-carrier-protein] dehydratase: fabZ (O9K67_20275).
4) But-2-enoyl-[acyl-carrier protein] <=> Butyryl-[acp]. Butyryl-[acp] + NAD+ <=> But-2-enoyl-[acyl-carrier protein] + NADH + H+ (R04429, EC 1.3.1.9). Catalysed by enoyl-[acyl-carrier protein] reductase I: fabI (O9K67_11715). Alternatively: Butyryl-[acp] + NADP+ <=> But-2-enoyl-[acyl-carrier protein] + NADPH + H+ (R04430, EC 1.3.1.10). Catalysed by enoyl-[acyl-carrier protein] reductase I: fabI.
5) Butyryl-[acp] + Malonyl-[acyl-carrier protein] <=> 3-Oxohexanoyl-[acp]. Butyryl-[acp] + Malonyl-[acyl-carrier protein] <=> 3-Oxohexanoyl-[acp] + CO2 + Acyl-carrier protein (R04952, EC 2.3.1.179). Catalysed by 3-oxoacyl-[acyl-carrier-protein] synthase II: fabF.
6) 3-Oxohexanoyl-[acp] <=> (3R)-3-Hydroxyhexanoyl-[acyl-carrier protein]. (3R)-3-Hydroxyhexanoyl-[acyl-carrier protein] + NADP+ <=> 3-Oxohexanoyl-[acp] + NADPH + H+ (R04953, EC 1.1.1.100). Catalysed by 3-oxoacyl-[acyl-carrier protein] reductase: O9K67_01580, O9K67_09735.
7) (3R)-3-Hydroxyhexanoyl-[acyl-carrier protein] <=> trans-Hex-2-enoyl-[acp]. (3R)-3-Hydroxyhexanoyl-[acyl-carrier protein] <=> trans-Hex-2-enoyl-[acp] + H2O (R04954, EC 4.2.1.59). Catalysed by 3-hydroxyacyl-[acyl-carrier protein] dehydratase / trans-2-decenoyl-[acyl-carrier protein] isomerase: fabA; 3-hydroxyacyl-[acyl-carrier-protein] dehydratase: fabZ.
8) trans-Hex-2-enoyl-[acp] <=> Hexanoyl-[acp]. Hexanoyl-[acp] + NAD+ <=> trans-Hex-2-enoyl-[acp] + NADH + H+ (R04955, EC 1.3.1.9). Catalysed by enoyl-[acyl-carrier protein] reductase I: fabI. Alternatively: Hexanoyl-[acp] + NADP+ <=> trans-Hex-2-enoyl-[acp] + NADPH + H+ (R04956, EC 1.3.1.10). Catalysed by enoyl-[acyl-carrier protein] reductase I: fabI.
9) Hexanoyl-[acp] + Malonyl-[acyl-carrier protein] <=> 3-Oxooctanoyl-[acp]. Hexanoyl-[acp] + Malonyl-[acyl-carrier protein] <=> 3-Oxooctanoyl-[acp] + CO2 + Acyl-carrier protein (R04957, EC 2.3.1.179). Catalysed by 3-oxoacyl-[acyl-carrier-protein] synthase II: fabF.
10) 3-Oxooctanoyl-[acp] <=> (3R)-3-Hydroxyoctanoyl-[acyl-carrier protein]. (3R)-3-Hydroxyoctanoyl-[acyl-carrier protein] + NADP+ <=> 3-Oxooctanoyl-[acp] + NADPH + H+ (R04536, EC 1.1.1.100). Catalysed by 3-oxoacyl-[acyl-carrier protein] reductase: O9K67_01580, O9K67_09735.
11) (3R)-3-Hydroxyoctanoyl-[acyl-carrier protein] <=> trans-Oct-2-enoyl-[acp]. (3R)-3-Hydroxyoctanoyl-[acyl-carrier protein] <=> trans-Oct-2-enoyl-[acp] + H2O (R04537, EC 4.2.1.59). Catalysed by 3-hydroxyacyl-[acyl-carrier protein] dehydratase / trans-2-decenoyl-[acyl-carrier protein] isomerase: fabA; 3-hydroxyacyl-[acyl-carrier-protein] dehydratase: fabZ.
12) trans-Oct-2-enoyl-[acp] <=> Octanoyl-[acp]. Octanoyl-[acp] + NAD+ <=> trans-Oct-2-enoyl-[acp] + NADH + H+ (R04958, EC 1.3.1.9). Catalysed by enoyl-[acyl-carrier protein] reductase I: fabI. Alternatively: Octanoyl-[acp] + NADP+ <=> trans-Oct-2-enoyl-[acp] + NADPH + H+ (R04959, EC 1.3.1.10). Catalysed by enoyl-[acyl-carrier protein] reductase I: fabI.
13) Octanoyl-[acp] + Malonyl-[acyl-carrier protein] <=> 3-Oxodecanoyl-[acp]. Octanoyl-[acp] + Malonyl-[acyl-carrier protein] <=> 3-Oxodecanoyl-[acp] + CO2 + Acyl-carrier protein (R04960, EC 2.3.1.179). Catalysed by 3-oxoacyl-[acyl-carrier-protein] synthase II: fabF.
14) 3-Oxodecanoyl-[acp] <=> (3R)-3-Hydroxydecanoyl-[acyl-carrier protein]. (3R)-3-Hydroxydecanoyl-[acyl-carrier protein] + NADP+ <=> 3-Oxodecanoyl-[acp] + NADPH (R04534, EC 1.1.1.100). Catalysed by 3-oxoacyl-[acyl-carrier protein] reductase: O9K67_01580, O9K67_09735.
15) (3R)-3-Hydroxydecanoyl-[acyl-carrier protein] <=> trans-Dec-2-enoyl-[acp]. (3R)-3-Hydroxydecanoyl-[acyl-carrier protein] <=> trans-Dec-2-enoyl-[acp] + H2O (R04535, EC 4.2.1.59). Catalysed by 3-hydroxyacyl-[acyl-carrier protein] dehydratase / trans-2-decenoyl-[acyl-carrier protein] isomerase: fabA; 3-hydroxyacyl-[acyl-carrier-protein] dehydratase: fabZ.
16) trans-Dec-2-enoyl-[acp] <=> Decanoyl-[acp]. Decanoyl-[acp] + NAD+ <=> trans-Dec-2-enoyl-[acp] + NADH + H+ (R04961, EC 1.3.1.9). Catalysed by enoyl-[acyl-carrier protein] reductase I: fabI. Alternatively: Decanoyl-[acp] + NADP+ <=> trans-Dec-2-enoyl-[acp] + NADPH + H+ (R04962, EC 1.3.1.10). Catalysed by enoyl-[acyl-carrier protein] reductase I: fabI.
17) Decanoyl-[acp] + Malonyl-[acyl-carrier protein] <=> 3-Oxododecanoyl-[acp]. Decanoyl-[acp] + Malonyl-[acyl-carrier protein] <=> 3-Oxododecanoyl-[acp] + CO2 + Acyl-carrier protein (R04963, EC 2.3.1.179). Catalysed by 3-oxoacyl-[acyl-carrier-protein] synthase II: fabF.
18) 3-Oxododecanoyl-[acp] <=> (3R)-3-Hydroxydodecanoyl-[acyl-carrier protein]. (3R)-3-Hydroxydodecanoyl-[acyl-carrier protein] + NADP+ <=> 3-Oxododecanoyl-[acp] + NADPH + H+ (R04964, EC 1.1.1.100). Catalysed by 3-oxoacyl-[acyl-carrier protein] reductase: O9K67_01580, O9K67_09735.
19) (3R)-3-Hydroxydodecanoyl-[acyl-carrier protein] <=> trans-Dodec-2-enoyl-[acp]. (3R)-3-Hydroxydodecanoyl-[acyl-carrier protein] <=> trans-Dodec-2-enoyl-[acp] + H2O (R04965, EC 4.2.1.59). Catalysed by 3-hydroxyacyl-[acyl-carrier protein] dehydratase / trans-2-decenoyl-[acyl-carrier protein] isomerase: fabA; 3-hydroxyacyl-[acyl-carrier-protein] dehydratase: fabZ.
20) trans-Dodec-2-enoyl-[acp] <=> Dodecanoyl-[acyl-carrier protein]. Dodecanoyl-[acyl-carrier protein] + NAD+ <=> trans-Dodec-2-enoyl-[acp] + NADH + H+ (R04724, EC 1.3.1.9). Catalysed by enoyl-[acyl-carrier protein] reductase I: fabI. Alternatively: Dodecanoyl-[acyl-carrier protein] + NADP+ <=> trans-Dodec-2-enoyl-[acp] + NADPH + H+ (R04725, EC 1.3.1.10). Catalysed by enoyl-[acyl-carrier protein] reductase I: fabI.
21) Dodecanoyl-[acyl-carrier protein] + Malonyl-[acyl-carrier protein] <=> 3-Oxotetradecanoyl-[acp]. Dodecanoyl-[acyl-carrier protein] + Malonyl-[acyl-carrier protein] <=> 3-Oxotetradecanoyl-[acp] + CO2 + Acyl-carrier protein (R04726, EC 2.3.1.179). Catalysed by 3-oxoacyl-[acyl-carrier-protein] synthase II: fabF.
22) 3-Oxotetradecanoyl-[acp] <=> (3R)-3-Hydroxytetradecanoyl-[acyl-carrier protein]. (3R)-3-Hydroxytetradecanoyl-[acyl-carrier protein] + NADP+ <=> 3-Oxotetradecanoyl-[acp] + NADPH + H+ (R04566, EC 1.1.1.100). Catalysed by 3-oxoacyl-[acyl-carrier protein] reductase: O9K67_01580, O9K67_09735.
23) (3R)-3-Hydroxytetradecanoyl-[acyl-carrier protein] <=> trans-Tetradec-2-enoyl-[acp]. (3R)-3-Hydroxytetradecanoyl-[acyl-carrier protein] <=> trans-Tetradec-2-enoyl-[acp] + H2O (R04568, EC 4.2.1.59). Catalysed by 3-hydroxyacyl-[acyl-carrier protein] dehydratase / trans-2-decenoyl-[acyl-carrier protein] isomerase: fabA; 3-hydroxyacyl-[acyl-carrier-protein] dehydratase: fabZ.
24) trans-Tetradec-2-enoyl-[acp] <=> Tetradecanoyl-[acp]. Tetradecanoyl-[acp] + NAD+ <=> trans-Tetradec-2-enoyl-[acp] + NADH + H+ (R04966, EC 1.3.1.9). Catalysed by enoyl-[acyl-carrier protein] reductase I: fabI. Alternatively: Tetradecanoyl-[acp] + NADP+ <=> trans-Tetradec-2-enoyl-[acp] + NADPH + H+ (R04967, EC 1.3.1.10). Catalysed by enoyl-[acyl-carrier protein] reductase I: fabI.
25) Tetradecanoyl-[acp] + Malonyl-[acyl-carrier protein] <=> 3-Oxohexadecanoyl-[acp]. Tetradecanoyl-[acp] + Malonyl-[acyl-carrier protein] <=> 3-Oxohexadecanoyl-[acp] + CO2 + Acyl-carrier protein (R04968, EC 2.3.1.179). Catalysed by 3-oxoacyl-[acyl-carrier-protein] synthase II: fabF.
26) 3-Oxohexadecanoyl-[acp] <=> (3R)-3-Hydroxypalmitoyl-[acyl-carrier protein]. (3R)-3-Hydroxypalmitoyl-[acyl-carrier protein] + NADP+ <=> 3-Oxohexadecanoyl-[acp] + NADPH + H+ (R04543, EC 1.1.1.100). Catalysed by 3-oxoacyl-[acyl-carrier protein] reductase: O9K67_01580, O9K67_09735.
27) (3R)-3-Hydroxypalmitoyl-[acyl-carrier protein] <=> trans-Hexadec-2-enoyl-[acp]. (3R)-3-Hydroxypalmitoyl-[acyl-carrier protein] <=> trans-Hexadec-2-enoyl-[acp] + H2O (R04544, EC 4.2.1.59). Catalysed by 3-hydroxyacyl-[acyl-carrier protein] dehydratase / trans-2-decenoyl-[acyl-carrier protein] isomerase: fabA; 3-hydroxyacyl-[acyl-carrier-protein] dehydratase: fabZ.
28) trans-Hexadec-2-enoyl-[acp] <=> Hexadecanoyl-[acp]. Hexadecanoyl-[acp] + NAD+ <=> trans-Hexadec-2-enoyl-[acp] + NADH + H+ (R04969, EC 1.3.1.9). Catalysed by enoyl-[acyl-carrier protein] reductase I: fabI. Alternatively: Hexadecanoyl-[acp] + NADP+ <=> trans-Hexadec-2-enoyl-[acp] + NADPH + H+ (R04970, EC 1.3.1.10). Catalysed by enoyl-[acyl-carrier protein] reductase I: fabI.

beta-Oxidation (module M00087, complete in this genome):
1) Palmitoyl-CoA <=> trans-Hexadec-2-enoyl-CoA. Palmitoyl-CoA + FAD <=> trans-Hexadec-2-enoyl-CoA + FADH2 (R01279, EC 1.3.99.-). Catalysed by acyl-CoA dehydrogenase: fadE (O9K67_19830).
2) trans-Hexadec-2-enoyl-CoA <=> (S)-3-Hydroxyhexadecanoyl-CoA. (S)-3-Hydroxyhexadecanoyl-CoA <=> trans-Hexadec-2-enoyl-CoA + H2O (R04738, EC 4.2.1.17). Catalysed by 3-hydroxyacyl-CoA dehydrogenase / enoyl-CoA hydratase / 3-hydroxybutyryl-CoA epimerase: fadJ (O9K67_07500); 3-hydroxyacyl-CoA dehydrogenase / enoyl-CoA hydratase / 3-hydroxybutyryl-CoA epimerase / enoyl-CoA isomerase: fadB (O9K67_23445).
3) (S)-3-Hydroxyhexadecanoyl-CoA <=> 3-Oxopalmitoyl-CoA. (S)-3-Hydroxyhexadecanoyl-CoA + NAD+ <=> 3-Oxopalmitoyl-CoA + NADH + H+ (R04737, EC 1.1.1.35). Catalysed by 3-hydroxyacyl-CoA dehydrogenase / enoyl-CoA hydratase / 3-hydroxybutyryl-CoA epimerase: fadJ; 3-hydroxyacyl-CoA dehydrogenase / enoyl-CoA hydratase / 3-hydroxybutyryl-CoA epimerase / enoyl-CoA isomerase: fadB.
4) 3-Oxopalmitoyl-CoA <=> Tetradecanoyl-CoA + Acetyl-CoA. Tetradecanoyl-CoA + Acetyl-CoA <=> CoA + 3-Oxopalmitoyl-CoA (R03991, EC 2.3.1.16). Catalysed by acetyl-CoA acyltransferase: fadI (O9K67_07495), fadA (O9K67_23450).
5) Tetradecanoyl-CoA <=> trans-Tetradec-2-enoyl-CoA. Tetradecanoyl-CoA + FAD <=> trans-Tetradec-2-enoyl-CoA + FADH2 (R03990, EC 1.3.99.-). Catalysed by acyl-CoA dehydrogenase: fadE.
6) trans-Tetradec-2-enoyl-CoA <=> (S)-3-Hydroxytetradecanoyl-CoA. (S)-3-Hydroxytetradecanoyl-CoA <=> trans-Tetradec-2-enoyl-CoA + H2O (R04740, EC 4.2.1.17). Catalysed by 3-hydroxyacyl-CoA dehydrogenase / enoyl-CoA hydratase / 3-hydroxybutyryl-CoA epimerase: fadJ; 3-hydroxyacyl-CoA dehydrogenase / enoyl-CoA hydratase / 3-hydroxybutyryl-CoA epimerase / enoyl-CoA isomerase: fadB.
7) (S)-3-Hydroxytetradecanoyl-CoA <=> 3-Oxotetradecanoyl-CoA. (S)-3-Hydroxytetradecanoyl-CoA + NAD+ <=> 3-Oxotetradecanoyl-CoA + NADH (R04739, EC 1.1.1.35). Catalysed by 3-hydroxyacyl-CoA dehydrogenase / enoyl-CoA hydratase / 3-hydroxybutyryl-CoA epimerase: fadJ; 3-hydroxyacyl-CoA dehydrogenase / enoyl-CoA hydratase / 3-hydroxybutyryl-CoA epimerase / enoyl-CoA isomerase: fadB.
8) 3-Oxotetradecanoyl-CoA <=> Lauroyl-CoA + Acetyl-CoA. Lauroyl-CoA + Acetyl-CoA <=> CoA + 3-Oxotetradecanoyl-CoA (R03858, EC 2.3.1.16). Catalysed by acetyl-CoA acyltransferase: fadI, fadA.
9) Lauroyl-CoA <=> 2-trans-Dodecenoyl-CoA. Lauroyl-CoA + FAD <=> 2-trans-Dodecenoyl-CoA + FADH2 (R03857, EC 1.3.99.-). Catalysed by acyl-CoA dehydrogenase: fadE.
10) 2-trans-Dodecenoyl-CoA <=> (S)-3-Hydroxydodecanoyl-CoA. (S)-3-Hydroxydodecanoyl-CoA <=> 2-trans-Dodecenoyl-CoA + H2O (R04170, EC 4.2.1.17). Catalysed by 3-hydroxyacyl-CoA dehydrogenase / enoyl-CoA hydratase / 3-hydroxybutyryl-CoA epimerase: fadJ; 3-hydroxyacyl-CoA dehydrogenase / enoyl-CoA hydratase / 3-hydroxybutyryl-CoA epimerase / enoyl-CoA isomerase: fadB.
11) (S)-3-Hydroxydodecanoyl-CoA <=> 3-Oxododecanoyl-CoA. (S)-3-Hydroxydodecanoyl-CoA + NAD+ <=> 3-Oxododecanoyl-CoA + NADH + H+ (R04741, EC 1.1.1.35). Catalysed by 3-hydroxyacyl-CoA dehydrogenase / enoyl-CoA hydratase / 3-hydroxybutyryl-CoA epimerase: fadJ; 3-hydroxyacyl-CoA dehydrogenase / enoyl-CoA hydratase / 3-hydroxybutyryl-CoA epimerase / enoyl-CoA isomerase: fadB.
12) 3-Oxododecanoyl-CoA <=> Decanoyl-CoA + Acetyl-CoA. Decanoyl-CoA + Acetyl-CoA <=> CoA + 3-Oxododecanoyl-CoA (R04742, EC 2.3.1.16). Catalysed by acetyl-CoA acyltransferase: fadI, fadA.
13) Decanoyl-CoA <=> trans-Dec-2-enoyl-CoA. Decanoyl-CoA + FAD <=> trans-Dec-2-enoyl-CoA + FADH2 (R04754, EC 1.3.99.-). Catalysed by acyl-CoA dehydrogenase: fadE.
14) trans-Dec-2-enoyl-CoA <=> (S)-Hydroxydecanoyl-CoA. (S)-Hydroxydecanoyl-CoA <=> trans-Dec-2-enoyl-CoA + H2O (R04744, EC 4.2.1.17). Catalysed by 3-hydroxyacyl-CoA dehydrogenase / enoyl-CoA hydratase / 3-hydroxybutyryl-CoA epimerase: fadJ; 3-hydroxyacyl-CoA dehydrogenase / enoyl-CoA hydratase / 3-hydroxybutyryl-CoA epimerase / enoyl-CoA isomerase: fadB.
15) (S)-Hydroxydecanoyl-CoA <=> 3-Oxodecanoyl-CoA. Reaction R04743.
16) 3-Oxodecanoyl-CoA <=> Octanoyl-CoA + Acetyl-CoA. Octanoyl-CoA + Acetyl-CoA <=> CoA + 3-Oxodecanoyl-CoA (R03778, EC 2.3.1.16). Catalysed by acetyl-CoA acyltransferase: fadI, fadA.
17) Octanoyl-CoA <=> trans-Oct-2-enoyl-CoA. Octanoyl-CoA + FAD <=> trans-Oct-2-enoyl-CoA + FADH2 (R03777, EC 1.3.99.-). Catalysed by acyl-CoA dehydrogenase: fadE.
18) trans-Oct-2-enoyl-CoA <=> (S)-3-Hydroxyoctanoyl-CoA. (S)-3-Hydroxyoctanoyl-CoA <=> trans-Oct-2-enoyl-CoA + H2O (R04746, EC 4.2.1.17). Catalysed by 3-hydroxyacyl-CoA dehydrogenase / enoyl-CoA hydratase / 3-hydroxybutyryl-CoA epimerase: fadJ; 3-hydroxyacyl-CoA dehydrogenase / enoyl-CoA hydratase / 3-hydroxybutyryl-CoA epimerase / enoyl-CoA isomerase: fadB.
19) (S)-3-Hydroxyoctanoyl-CoA <=> 3-Oxooctanoyl-CoA. (S)-3-Hydroxyoctanoyl-CoA + NAD+ <=> 3-Oxooctanoyl-CoA + NADH + H+ (R04745, EC 1.1.1.35). Catalysed by 3-hydroxyacyl-CoA dehydrogenase / enoyl-CoA hydratase / 3-hydroxybutyryl-CoA epimerase: fadJ; 3-hydroxyacyl-CoA dehydrogenase / enoyl-CoA hydratase / 3-hydroxybutyryl-CoA epimerase / enoyl-CoA isomerase: fadB.
20) 3-Oxooctanoyl-CoA <=> Hexanoyl-CoA + Acetyl-CoA. Hexanoyl-CoA + Acetyl-CoA <=> CoA + 3-Oxooctanoyl-CoA (R04747, EC 2.3.1.16). Catalysed by acetyl-CoA acyltransferase: fadI, fadA.
21) Hexanoyl-CoA <=> trans-Hex-2-enoyl-CoA. Hexanoyl-CoA + FAD <=> trans-Hex-2-enoyl-CoA + FADH2 (R04751, EC 1.3.99.-). Catalysed by acyl-CoA dehydrogenase: fadE.
22) trans-Hex-2-enoyl-CoA <=> (S)-Hydroxyhexanoyl-CoA. (S)-Hydroxyhexanoyl-CoA <=> trans-Hex-2-enoyl-CoA + H2O (R04749, EC 4.2.1.17). Catalysed by 3-hydroxyacyl-CoA dehydrogenase / enoyl-CoA hydratase / 3-hydroxybutyryl-CoA epimerase: fadJ; 3-hydroxyacyl-CoA dehydrogenase / enoyl-CoA hydratase / 3-hydroxybutyryl-CoA epimerase / enoyl-CoA isomerase: fadB.
23) (S)-Hydroxyhexanoyl-CoA <=> 3-Oxohexanoyl-CoA. (S)-Hydroxyhexanoyl-CoA + NAD+ <=> 3-Oxohexanoyl-CoA + NADH + H+ (R04748, EC 1.1.1.35). Catalysed by 3-hydroxyacyl-CoA dehydrogenase / enoyl-CoA hydratase / 3-hydroxybutyryl-CoA epimerase: fadJ; 3-hydroxyacyl-CoA dehydrogenase / enoyl-CoA hydratase / 3-hydroxybutyryl-CoA epimerase / enoyl-CoA isomerase: fadB.
24) 3-Oxohexanoyl-CoA <=> Butanoyl-CoA + Acetyl-CoA. Acetyl-CoA + Butanoyl-CoA <=> CoA + 3-Oxohexanoyl-CoA (R01177, EC 2.3.1.16, 2.3.1.9). Catalysed by acetyl-CoA C-acetyltransferase: O9K67_04460, O9K67_18675; acetyl-CoA acyltransferase: fadI, fadA.
25) Butanoyl-CoA <=> Crotonoyl-CoA. Butanoyl-CoA + FAD <=> FADH2 + Crotonoyl-CoA (R01175, EC 1.3.99.-). Catalysed by acyl-CoA dehydrogenase: fadE.
26) Crotonoyl-CoA <=> (S)-3-Hydroxybutanoyl-CoA. (S)-3-Hydroxybutanoyl-CoA <=> Crotonoyl-CoA + H2O (R03026, EC 4.2.1.17). Catalysed by 3-hydroxyacyl-CoA dehydrogenase / enoyl-CoA hydratase / 3-hydroxybutyryl-CoA epimerase: fadJ; 3-hydroxyacyl-CoA dehydrogenase / enoyl-CoA hydratase / 3-hydroxybutyryl-CoA epimerase / enoyl-CoA isomerase: fadB.
27) (S)-3-Hydroxybutanoyl-CoA <=> Acetoacetyl-CoA. (S)-3-Hydroxybutanoyl-CoA + NAD+ <=> Acetoacetyl-CoA + NADH + H+ (R01975, EC 1.1.1.35). Catalysed by 3-hydroxyacyl-CoA dehydrogenase / enoyl-CoA hydratase / 3-hydroxybutyryl-CoA epimerase: fadJ; 3-hydroxyacyl-CoA dehydrogenase / enoyl-CoA hydratase / 3-hydroxybutyryl-CoA epimerase / enoyl-CoA isomerase: fadB.
28) Acetoacetyl-CoA <=> Acetyl-CoA. 2 Acetyl-CoA <=> CoA + Acetoacetyl-CoA (R00238, EC 2.3.1.16, 2.3.1.9). Catalysed by acetyl-CoA C-acetyltransferase: O9K67_04460, O9K67_18675; acetyl-CoA acyltransferase: fadI, fadA.

Tetrahydrofolate biosynthesis, GTP => THF (module M00126, complete in this genome):
1) GTP <=> Formamidopyrimidine nucleoside triphosphate. GTP + H2O <=> Formamidopyrimidine nucleoside triphosphate (R00428, EC 3.5.4.16). Catalysed by GTP cyclohydrolase IA: folE (O9K67_08210).
2) Formamidopyrimidine nucleoside triphosphate <=> 2,5-Diaminopyrimidine nucleoside triphosphate. Formamidopyrimidine nucleoside triphosphate + H2O <=> 2,5-Diaminopyrimidine nucleoside triphosphate + Formate (R05046, EC 3.5.4.16). Catalysed by GTP cyclohydrolase IA: folE.
3) 2,5-Diaminopyrimidine nucleoside triphosphate <=> 2,5-Diamino-6-(5'-triphosphoryl-3',4'-trihydroxy-2'-oxopentyl)-amino-4-oxopyrimidine (R05048, EC 3.5.4.16). Catalysed by GTP cyclohydrolase IA: folE.
4) 2,5-Diamino-6-(5'-triphosphoryl-3',4'-trihydroxy-2'-oxopentyl)-amino-4-oxopyrimidine <=> 7,8-Dihydroneopterin 3'-triphosphate. 7,8-Dihydroneopterin 3'-triphosphate + H2O <=> 2,5-Diamino-6-(5'-triphosphoryl-3',4'-trihydroxy-2'-oxopentyl)-amino-4-oxopyrimidine (R04639, EC 3.5.4.16). Catalysed by GTP cyclohydrolase IA: folE.
5) 7,8-Dihydroneopterin 3'-triphosphate <=> Dihydroneopterin phosphate. 7,8-Dihydroneopterin 3'-triphosphate + H2O <=> Dihydroneopterin phosphate + Diphosphate (R04638, EC 3.6.1.67). Catalysed by dihydroneopterin triphosphate diphosphatase: nudB (O9K67_10305).
6) Dihydroneopterin phosphate <=> 7,8-Dihydroneopterin. Reaction R04621.
- Alternative to steps 5-6: 7,8-Dihydroneopterin 3'-triphosphate <=> 7,8-Dihydroneopterin. 7,8-Dihydroneopterin 3'-triphosphate + 3 H2O <=> 7,8-Dihydroneopterin + 3 Orthophosphate (R04620, EC 3.1.3.1). Catalysed by alkaline phosphatase: phoA (O9K67_19505).
7) 7,8-Dihydroneopterin <=> 6-(Hydroxymethyl)-7,8-dihydropterin. 7,8-Dihydroneopterin <=> Glycolaldehyde + 6-(Hydroxymethyl)-7,8-dihydropterin (R03504, EC 4.1.2.25). Catalysed by 7,8-dihydroneopterin aldolase/epimerase/oxygenase: folB (O9K67_03375).
8) 6-(Hydroxymethyl)-7,8-dihydropterin <=> 6-Hydroxymethyl-7,8-dihydropterin diphosphate. ATP + 6-(Hydroxymethyl)-7,8-dihydropterin <=> AMP + 6-Hydroxymethyl-7,8-dihydropterin diphosphate (R03503, EC 2.7.6.3). Catalysed by 2-amino-4-hydroxy-6-hydroxymethyldihydropteridine diphosphokinase: folK (O9K67_20455).
9) From the product of step 7: 6-(Hydroxymethyl)-7,8-dihydropterin <=> Dihydropteroate. 6-(Hydroxymethyl)-7,8-dihydropterin + 4-Aminobenzoate <=> Dihydropteroate + H2O (R03066, EC 2.5.1.15). Catalysed by dihydropteroate synthase: folP (O9K67_02955).
10) From the product of step 8: 6-Hydroxymethyl-7,8-dihydropterin diphosphate <=> Dihydropteroate. 6-Hydroxymethyl-7,8-dihydropterin diphosphate + 4-Aminobenzoate <=> Diphosphate + Dihydropteroate (R03067, EC 2.5.1.15). Catalysed by dihydropteroate synthase: folP.
11) Dihydropteroate <=> Dihydrofolate. ATP + Dihydropteroate + L-Glutamate <=> ADP + Orthophosphate + Dihydrofolate (R02237, EC 6.3.2.12, 6.3.2.17). Catalysed by dihydrofolate synthase / folylpolyglutamate synthase: folC (O9K67_07600).
12) Dihydrofolate <=> Tetrahydrofolate. Tetrahydrofolate + NAD+ <=> Dihydrofolate + NADH + H+ (R00936, EC 1.5.1.3). Catalysed by dihydrofolate reductase: folA (O9K67_20865). Alternatively: Tetrahydrofolate + NADP+ <=> Dihydrofolate + NADPH + H+ (R00939, EC 1.5.1.3). Catalysed by dihydrofolate reductase: folA.

Pentose phosphate pathway (Pentose phosphate cycle) (module M00004, complete in this genome):
1) beta-D-Glucose 6-phosphate <=> D-Glucono-1,5-lactone 6-phosphate. beta-D-Glucose 6-phosphate + NADP+ <=> D-Glucono-1,5-lactone 6-phosphate + NADPH + H+ (R02736, EC 1.1.1.363, 1.1.1.49). Catalysed by glucose-6-phosphate 1-dehydrogenase: zwf (O9K67_10375). Alternatively: beta-D-Glucose 6-phosphate + NAD+ <=> D-Glucono-1,5-lactone 6-phosphate + NADH + H+ (R10907, EC 1.1.1.363). Catalysed by glucose-6-phosphate 1-dehydrogenase: zwf.
2) D-Glucono-1,5-lactone 6-phosphate <=> 6-Phospho-D-gluconate. D-Glucono-1,5-lactone 6-phosphate + H2O <=> 6-Phospho-D-gluconate (R02035, EC 3.1.1.31). Catalysed by 6-phosphogluconolactonase: pgl (O9K67_17010).
3) 6-Phospho-D-gluconate <=> D-Ribulose 5-phosphate. 6-Phospho-D-gluconate + NADP+ <=> D-Ribulose 5-phosphate + CO2 + NADPH + H+ (R01528, EC 1.1.1.44). Catalysed by 6-phosphogluconate dehydrogenase: gndA (O9K67_08720). Alternatively: 6-Phospho-D-gluconate + NAD+ <=> D-Ribulose 5-phosphate + CO2 + NADH + H+ (R10221, EC 1.1.1.343). Catalysed by 6-phosphogluconate dehydrogenase: gndA.
4) D-Ribulose 5-phosphate <=> D-Xylulose 5-phosphate (R01529, EC 5.1.3.1). Catalysed by ribulose-phosphate 3-epimerase: rpe (O9K67_02055).
5) From the product of step 3: D-Ribulose 5-phosphate <=> D-Ribose 5-phosphate. D-Ribose 5-phosphate <=> D-Ribulose 5-phosphate (R01056, EC 5.3.1.6). Catalysed by ribose 5-phosphate isomerase A: rpiA (O9K67_04110).
6) D-Ribose 5-phosphate + D-Xylulose 5-phosphate <=> Sedoheptulose 7-phosphate + D-Glyceraldehyde 3-phosphate. Sedoheptulose 7-phosphate + D-Glyceraldehyde 3-phosphate <=> D-Ribose 5-phosphate + D-Xylulose 5-phosphate (R01641, EC 2.2.1.1). Catalysed by transketolase: O9K67_07725.
7) Sedoheptulose 7-phosphate + D-Glyceraldehyde 3-phosphate <=> D-Erythrose 4-phosphate + D-Fructose 6-phosphate (R08575, EC 2.2.1.2). Catalysed by transaldolase: tal (O9K67_06970), tal (O9K67_20980).
8) D-Erythrose 4-phosphate + D-Xylulose 5-phosphate <=> D-Fructose 6-phosphate + D-Glyceraldehyde 3-phosphate. D-Fructose 6-phosphate + D-Glyceraldehyde 3-phosphate <=> D-Erythrose 4-phosphate + D-Xylulose 5-phosphate (R01067, EC 2.2.1.1). Catalysed by transketolase: O9K67_07725.
9) D-Fructose 6-phosphate <=> alpha-D-Glucose 6-phosphate. alpha-D-Glucose 6-phosphate <=> D-Fructose 6-phosphate (R13199, EC 5.3.1.9). Catalysed by glucose-6-phosphate isomerase: pgi (O9K67_23095).
10) alpha-D-Glucose 6-phosphate <=> beta-D-Glucose 6-phosphate (R02739, EC 5.1.3.15, 5.3.1.9). Catalysed by glucose-6-phosphate 1-epimerase: O9K67_14640; glucose-6-phosphate isomerase: pgi.

Valine/isoleucine biosynthesis, pyruvate => valine / 2-oxobutanoate => isoleucine (module M00019, complete in this genome):
1) Pyruvate <=> (S)-2-Acetolactate. (S)-2-Acetolactate + CO2 <=> 2 Pyruvate (R00226, EC 2.2.1.6). Catalysed by acetolactate synthase I/II/III large subunit: ilvB (O9K67_00115), alsS (O9K67_03835), ilvI (O9K67_20730), ilvG (O9K67_23800); acetolactate synthase I/III small subunit: ilvN (O9K67_00120), ilvN (O9K67_20725); acetolactate synthase II small subunit: ilvM (O9K67_23795).
2) (S)-2-Acetolactate <=> 3-Hydroxy-3-methyl-2-oxobutanoic acid (R05071, EC 1.1.1.86). Catalysed by ketol-acid reductoisomerase: ilvC (O9K67_23770).
3) 3-Hydroxy-3-methyl-2-oxobutanoic acid => (R)-2,3-Dihydroxy-3-methylbutanoate. (R)-2,3-Dihydroxy-3-methylbutanoate + NADP+ <=> 3-Hydroxy-3-methyl-2-oxobutanoic acid + NADPH + H+ (R04440, EC 1.1.1.86). Catalysed by ketol-acid reductoisomerase: ilvC.
- Alternative to steps 2-3: (S)-2-Acetolactate => (R)-2,3-Dihydroxy-3-methylbutanoate. (R)-2,3-Dihydroxy-3-methylbutanoate + NADP+ <=> (S)-2-Acetolactate + NADPH + H+ (R04439, EC 1.1.1.86). Catalysed by ketol-acid reductoisomerase: ilvC.
4) (R)-2,3-Dihydroxy-3-methylbutanoate <=> 3-Methyl-2-oxobutanoic acid. (R)-2,3-Dihydroxy-3-methylbutanoate <=> 3-Methyl-2-oxobutanoic acid + H2O (R04441, EC 4.2.1.9). Catalysed by dihydroxy-acid dehydratase: ilvD (O9K67_23785).
5) 3-Methyl-2-oxobutanoic acid <=> L-Valine. L-Valine + 2-Oxoglutarate <=> 3-Methyl-2-oxobutanoic acid + L-Glutamate (R01214, EC 2.6.1.42). Catalysed by branched-chain amino acid aminotransferase: ilvE (O9K67_23790).
6) New starting compound: 2-Oxobutanoate <=> (S)-2-Aceto-2-hydroxybutanoate. Pyruvate + 2-Oxobutanoate <=> (S)-2-Aceto-2-hydroxybutanoate + CO2 (R08648, EC 2.2.1.6). Catalysed by acetolactate synthase I/II/III large subunit: ilvB, alsS, ilvI, ilvG; acetolactate synthase I/III small subunit: ilvN; acetolactate synthase II small subunit: ilvM.
7) (S)-2-Aceto-2-hydroxybutanoate <=> (R)-3-Hydroxy-3-methyl-2-oxopentanoate (R05069, EC 1.1.1.86). Catalysed by ketol-acid reductoisomerase: ilvC.
8) (R)-3-Hydroxy-3-methyl-2-oxopentanoate => (R)-2,3-Dihydroxy-3-methylpentanoate. (R)-2,3-Dihydroxy-3-methylpentanoate + NADP+ <=> (R)-3-Hydroxy-3-methyl-2-oxopentanoate + NADPH + H+ (R05068, EC 1.1.1.86). Catalysed by ketol-acid reductoisomerase: ilvC.
9) (R)-2,3-Dihydroxy-3-methylpentanoate <=> (S)-3-Methyl-2-oxopentanoic acid. (R)-2,3-Dihydroxy-3-methylpentanoate <=> (S)-3-Methyl-2-oxopentanoic acid + H2O (R05070, EC 4.2.1.9). Catalysed by dihydroxy-acid dehydratase: ilvD.
10) (S)-3-Methyl-2-oxopentanoic acid <=> L-Isoleucine. L-Isoleucine + 2-Oxoglutarate <=> (S)-3-Methyl-2-oxopentanoic acid + L-Glutamate (R02199, EC 2.6.1.42). Catalysed by branched-chain amino acid aminotransferase: ilvE.

De novo purine biosynthesis, PRPP + glutamine => IMP (module M00048, complete in this genome):
1) 5-Phospho-alpha-D-ribose 1-diphosphate + L-Glutamine <=> 5-Phosphoribosylamine. 5-Phosphoribosylamine + Diphosphate + L-Glutamate <=> L-Glutamine + 5-Phospho-alpha-D-ribose 1-diphosphate + H2O (R01072, EC 2.4.2.14). Catalysed by amidophosphoribosyltransferase: purF (O9K67_07615).
2) 5-Phosphoribosylamine <=> 5'-Phosphoribosylglycinamide. ATP + 5-Phosphoribosylamine + Glycine <=> ADP + Orthophosphate + 5'-Phosphoribosylglycinamide (R04144, EC 6.3.4.13). Catalysed by phosphoribosylamine---glycine ligase: purD (O9K67_23220).
3) 5'-Phosphoribosylglycinamide <=> 5'-Phosphoribosyl-N-formylglycinamide. 10-Formyltetrahydrofolate + 5'-Phosphoribosylglycinamide <=> Tetrahydrofolate + 5'-Phosphoribosyl-N-formylglycinamide (R04325, EC 2.1.2.2). Catalysed by phosphoribosylglycinamide formyltransferase 1: purN (O9K67_06770). Alternatively: Formate + ATP + 5'-Phosphoribosylglycinamide <=> ADP + Orthophosphate + 5'-Phosphoribosyl-N-formylglycinamide (R06974, EC 6.3.1.21). Catalysed by phosphoribosylglycinamide formyltransferase 2: purT (O9K67_10390).
4) 5'-Phosphoribosyl-N-formylglycinamide <=> 2-(Formamido)-N1-(5'-phosphoribosyl)acetamidine. ATP + 5'-Phosphoribosyl-N-formylglycinamide + L-Glutamine + H2O <=> ADP + Orthophosphate + 2-(Formamido)-N1-(5'-phosphoribosyl)acetamidine + L-Glutamate (R04463, EC 6.3.5.3). Catalysed by phosphoribosylformylglycinamidine synthase: purL (O9K67_06480).
5) 2-(Formamido)-N1-(5'-phosphoribosyl)acetamidine <=> Aminoimidazole ribotide. ATP + 2-(Formamido)-N1-(5'-phosphoribosyl)acetamidine <=> ADP + Orthophosphate + Aminoimidazole ribotide (R04208, EC 6.3.3.1). Catalysed by phosphoribosylformylglycinamidine cyclo-ligase: purM (O9K67_06775).
6) Aminoimidazole ribotide <=> 5-Carboxyamino-1-(5-phospho-D-ribosyl)imidazole. ATP + Aminoimidazole ribotide + HCO3- <=> ADP + Orthophosphate + 5-Carboxyamino-1-(5-phospho-D-ribosyl)imidazole (R07404, EC 6.3.4.18). Catalysed by 5-(carboxyamino)imidazole ribonucleotide synthase: purK (O9K67_18760).
7) 5-Carboxyamino-1-(5-phospho-D-ribosyl)imidazole <=> 1-(5-Phospho-D-ribosyl)-5-amino-4-imidazolecarboxylate (R07405, EC 5.4.99.18). Catalysed by 5-(carboxyamino)imidazole ribonucleotide mutase: purE (O9K67_18755).
8) 1-(5-Phospho-D-ribosyl)-5-amino-4-imidazolecarboxylate <=> 1-(5'-Phosphoribosyl)-5-amino-4-(N-succinocarboxamide)-imidazole. Reaction R04591.
9) 1-(5'-Phosphoribosyl)-5-amino-4-(N-succinocarboxamide)-imidazole <=> 1-(5'-Phosphoribosyl)-5-amino-4-imidazolecarboxamide. 1-(5'-Phosphoribosyl)-5-amino-4-(N-succinocarboxamide)-imidazole <=> Fumarate + 1-(5'-Phosphoribosyl)-5-amino-4-imidazolecarboxamide (R04559, EC 4.3.2.2). Catalysed by adenylosuccinate lyase: purB (O9K67_01465), purB (O9K67_14890).
10) 1-(5'-Phosphoribosyl)-5-amino-4-imidazolecarboxamide <=> 1-(5'-Phosphoribosyl)-5-formamido-4-imidazolecarboxamide. 10-Formyltetrahydrofolate + 1-(5'-Phosphoribosyl)-5-amino-4-imidazolecarboxamide <=> Tetrahydrofolate + 1-(5'-Phosphoribosyl)-5-formamido-4-imidazolecarboxamide (R04560, EC 2.1.2.3). Catalysed by phosphoribosylaminoimidazolecarboxamide formyltransferase / IMP cyclohydrolase: purH (O9K67_23215).
11) 1-(5'-Phosphoribosyl)-5-formamido-4-imidazolecarboxamide <=> IMP. IMP + H2O <=> 1-(5'-Phosphoribosyl)-5-formamido-4-imidazolecarboxamide (R01127, EC 3.5.4.10). Catalysed by phosphoribosylaminoimidazolecarboxamide formyltransferase / IMP cyclohydrolase: purH.

Heme biosynthesis, plants and bacteria, glutamate => heme (module M00121, complete in this genome):
1) L-Glutamate <=> L-Glutamyl-tRNA(Glu). tRNA(Glu) + L-Glutamate + ATP <=> L-Glutamyl-tRNA(Glu) + Diphosphate + AMP (R05578, EC 6.1.1.17). Catalysed by glutamyl-tRNA synthetase: gltX (O9K67_07115).
2) L-Glutamyl-tRNA(Glu) <=> (S)-4-Amino-5-oxopentanoate. L-Glutamyl-tRNA(Glu) + NADPH + H+ <=> (S)-4-Amino-5-oxopentanoate + tRNA(Glu) + NADP+ (R04109, EC 1.2.1.70). Catalysed by glutamyl-tRNA reductase: hemA (O9K67_11275).
3) (S)-4-Amino-5-oxopentanoate <=> 5-Aminolevulinate. 5-Aminolevulinate <=> (S)-4-Amino-5-oxopentanoate (R02272, EC 5.4.3.8). Catalysed by glutamate-1-semialdehyde 2,1-aminomutase: hemL (O9K67_20395).
4) 5-Aminolevulinate <=> Porphobilinogen. 2 5-Aminolevulinate <=> Porphobilinogen + 2 H2O (R00036, EC 4.2.1.24). Catalysed by porphobilinogen synthase: hemB (O9K67_19560).
5) Porphobilinogen <=> Hydroxymethylbilane. 4 Porphobilinogen + H2O <=> Hydroxymethylbilane + 4 Ammonia (R00084, EC 2.5.1.61). Catalysed by hydroxymethylbilane synthase: hemC (O9K67_23645).
6) Hydroxymethylbilane <=> Uroporphyrinogen III. Hydroxymethylbilane <=> Uroporphyrinogen III + H2O (R03165, EC 4.2.1.75). Catalysed by uroporphyrinogen-III synthase: hemD (O9K67_23650).
